Pentose and glucuronate interconversions in Pantoea ananatis (strain LMG 20103)
Subsystem of Path2Models BMID000000140374, a genome-scale metabolic model of Pantoea ananatis (strain LMG 20103). It holds 29 reactions and 34 genes.
The model assigns no subsystems; reactions are grouped by the KEGG pathway of their KEGG reaction, so a group may be only a fragment of its pathway. Arrows are two-way because the pipeline did not curate directions.

- D-xylulose 5-phosphate(2-) <-> D-ribulose 5-phosphate(2-) in the intracellular. D-Ribulose-5-phosphate 3-epimerase (EC 5.1.3.1), encoded by PANA_3664.
- H(+) + D-ribulose 5-phosphate(2-) + ADP <-> ATP + D-Ribulose in the intracellular. ATP:D-ribulose 5-phosphotransferase (EC 2.7.1.16, 2.7.1.47), encoded by PANA_1824.
- H(+) + 3-dehydro-L-gulonate 6-phosphate <-> L-xylulose 5-phosphate(2-) + CO(2) in the intracellular. 3-dehydro-L-gulonate-6-phosphate carboxy-lyase (EC 4.1.1.85), encoded by PANA_0360 or MetaCyc_GJNK_379_MONOMER.
- L-xylulose 5-phosphate(2-) <-> L-ribulose 5-phosphate(2-) in the intracellular. L-ribulose-5-phosphate 3-epimerase (EC 5.-.-.-, 5.1.3.1, 5.1.3.22), encoded by PANA_0359 or MetaCyc_GJNK_378_MONOMER.
- H(+) + ADP + L-ribulose 5-phosphate(2-) <-> L-Ribulose + ATP in the intracellular. ATP:L-ribulose 5-phosphotransferase (EC 2.7.1.16), encoded by PANA_1824.
- L-arabinopyranose <-> L-Ribulose in the intracellular. L-Arabinose aldose-ketose-isomerase (EC 5.3.1.4), encoded by PANA_1823.
- D-xylulose 5-phosphate(2-) <-> L-ribulose 5-phosphate(2-) in the intracellular. L-ribulose-5-phosphate 4-epimerase (EC 5.1.3.4), encoded by PANA_0358 or PANA_2045 or MetaCyc_GJNK_2103_MONOMER.
- H(+) + L-xylulose 5-phosphate(2-) + ADP <-> ATP + L-Xylulose in the intracellular. ATP:L-xylulose 5-phosphotransferase (EC 2.7.1.53), encoded by PANA_0361.
- ATP + L-Xylulose <-> ADP + L-Xylulose 1-phosphate in the intracellular. ATP:L-xylulose 1-phosphotransferase (EC 2.7.1.5), encoded by PANA_2438.
- H(+) + glycolaldehyde + glycerone phosphate <-> L-Xylulose 1-phosphate in the intracellular. L-xylulose 1-phosphate glycolaldehyde-lyase (glycerone-phosphate-forming) (EC 4.1.2.19), encoded by PANA_2436.
- H(+) + 3-dehydro-L-gulonate 6-phosphate + ADP <-> ATP + 3-dehydro-L-gulonate in the intracellular. ATP:3-dehydro-L-gulonate 6-phosphotransferase (EC 2.7.1.53), encoded by PANA_0361 or MetaCyc_GJNK_380_MONOMER.
- H(+) + NADH(2-) + 2,3-diketogulonate <-> 3-dehydro-L-gulonate + NAD(+) in the intracellular. 3-Dehydro-L-gulonate:NAD+ 2-oxidoreductase (EC 1.1.1.130), encoded by PANA_0364 or MetaCyc_GJNK_383_MONOMER.
- H(+) + NADPH + 2,3-diketogulonate <-> NADP(+) + 3-dehydro-L-gulonate in the intracellular. 3-Dehydro-L-gulonate:NADP+ 2-oxidoreductase (EC 1.1.1.130), encoded by PANA_0364.
- H2O + NADP(+) + 2,5-dioxopentanoate <-> 2 H(+) + 2-oxoglutarate + NADPH in the intracellular. 2,5-dioxopentanoate:NADP+ 5-oxidoreductase (EC 1.2.1.-, 1.2.1.26, 1.2.1.3), encoded by PANA_0984 or PANA_1562.
- H(+) + NADH(2-) + D-Xylulose <-> D-arabinitol + NAD(+) in the intracellular. D-arabinitol:NAD 4-oxidoreductase (EC 1.1.1.11), encoded by PANA_2657.
- H2O + UDP-D-glucose(2-) + 2 NAD(+) <-> 3 H(+) + 2 NADH(2-) + UDP-alpha-D-glucuronate(3-) in the intracellular. UDP-glucose:NAD+ 6-oxidoreductase (EC 1.1.1.22), encoded by PANA_2093.
- H(+) + NADH(2-) + D-fructuronate <-> D-mannonate + NAD(+) in the intracellular. D-Mannonate:NAD+ 5-oxidoreductase (EC 1.1.1.57), encoded by PANA_3987.
- H2O + 2-dehydro-3-deoxy-D-gluconate <-> D-mannonate in the intracellular. D-mannonate hydro-lyase (EC 4.2.1.8), encoded by PANA_3745.
- H(+) + NADH(2-) + D-Tagaturonate <-> D-altronate + NAD(+) in the intracellular. D-Altronate:NAD+ 3-oxidoreductase (EC 1.1.1.57, 1.1.1.58), encoded by PANA_3455.
- H2O + 2-dehydro-3-deoxy-D-gluconate <-> D-altronate in the intracellular. D-altronate hydro-lyase (2-dehydro-3-deoxy-D-gluconate-forming) (EC 4.2.1.7), encoded by PANA_3454.
- H(+) + NADH(2-) + 3-deoxy-D-glycero-hexo-2,5-diulosonate <-> 2-dehydro-3-deoxy-D-gluconate + NAD(+) in the intracellular. 2-Dehydro-3-deoxy-D-gluconate:NAD+ 5-oxidoreductase (EC 1.1.1.125, 1.1.1.127), encoded by PANA_0581.
- H(+) + D-xylulose 5-phosphate(2-) + ADP <-> ATP + D-Xylulose in the intracellular. ATP:D-xylulose 5-phosphotransferase (EC 2.7.1.17), encoded by PANA_0038 or PANA_2656.
- D-xylose <-> D-Xylulose in the intracellular. D-xylose aldose-ketose-isomerase (EC 5.3.1.5), encoded by PANA_0039 or PANA_1872.
- H(+) + diphosphate(3-) + UDP-D-glucose(2-) <-> H(+) + UTP (3-) + alpha-D-glucose 1-phosphate(2-) in the intracellular. UTP:alpha-D-glucose-1-phosphate uridylyltransferase (EC 2.7.7.9), encoded by PANA_2094 or PANA_2494.
- D-glucopyranuronate <-> D-fructuronate in the intracellular. D-glucuronate aldose-ketose-isomerase (EC 5.3.1.12), encoded by PANA_3456.
- D-Tagaturonate <-> alpha-D-galacturonate in the intracellular. D-Galacturonate aldose-ketose-isomerase (EC 5.3.1.12), encoded by PANA_3456.
- H2O + Pectate <-> alpha-D-galacturonate + Pectate in the intracellular. Poly(1,4-alpha-D-galacturonate) galacturonohydrolase (EC 3.2.1.15, 3.2.1.67), encoded by PANA_1095.
- H2O + Pectate <-> alpha-D,alpha-D-digalacturonate + Pectate in the intracellular. Poly(1,4-alpha-D-galacturonate) glycanohydrolase (EC 3.2.1.15), encoded by PANA_1095.
- 5-dehydro-4-deoxy-D-glucuronate <-> 3-deoxy-D-glycero-hexo-2,5-diulosonate in the intracellular. 5-Dehydro-4-deoxy-D-glucuronate ketol-isomerase (EC 5.3.1.17), encoded by PANA_0582.

Genes: PANA_3664, PANA_1095, PANA_0360, MetaCyc_GJNK_379_MONOMER, PANA_0361, MetaCyc_GJNK_380_MONOMER, PANA_1823, PANA_1824, PANA_0358, PANA_2045, MetaCyc_GJNK_2103_MONOMER, PANA_0359, MetaCyc_GJNK_378_MONOMER, PANA_2657, PANA_0038, PANA_2656, PANA_0039, PANA_1872, PANA_2094, PANA_2494, PANA_2093, PANA_3456, PANA_3987, PANA_3745, PANA_3454, PANA_3455, PANA_0364, MetaCyc_GJNK_383_MONOMER, PANA_0582, PANA_0581, PANA_2438, PANA_2436, PANA_0984, PANA_1562